One subsystem of F_ich_giusi (klamt-lab/SACA_calculations), a genome-scale metabolic model of an organism or community that the file does not name: 22 reactions and 18 genes.
The model file names no subsystems; reactions are grouped by the subsystem or pathway that their identifiers have in BiGG, VMH, KEGG or MetaCyc, so a group may be only a fragment of its pathway.

reaction | equation | compartment | EC | gene rule | PMID
Dihydroorotase | (S)-Dihydroorotate + H2O <=> N-Carbamoyl-L-aspartate + H+ | cytosol | 3.5.2.3 | DIHYDROOROT-CPLX | -
Orotidine-5'-phosphate decarboxylase | H+ + Orotidine 5'-phosphate => CO2 + UMP | cytosol | 4.1.1.23 | OROTPDECARB-CPLX | -
Dihydroorotic acid (menaquinone-8) | (S)-Dihydroorotate + Menaquinone 8 => Menaquinol 8 + Orotate | cytosol | - | DIHYDROOROTOX-MONOMER | -
Orotate phosphoribosyltransferase | Orotidine 5'-phosphate + Diphosphate <=> Orotate + 5-Phospho-alpha-D-ribose 1-diphosphate | cytosol | 2.4.2.10 | OROPRIBTRANS-CPLX | -
Glutamine phosphoribosyldiphosphate amidotransferase | L-Glutamine + H2O + 5-Phospho-alpha-D-ribose 1-diphosphate => L-Glutamate + Diphosphate + 5-Phospho-beta-D-ribosylamine | cytosol | 2.4.2.14 | PRPPAMIDOTRANS-CPLX | -
Phosphoribosylglycinamide synthase | ATP + Glycine + 5-Phospho-beta-D-ribosylamine <=> ADP + N1-(5-Phospho-D-ribosyl)glycinamide + H+ + Phosphate | cytosol | 6.3.4.13 | GLYCRIBONUCSYN-MONOMER | -
Phosphoribosylglycinamide formyltransferase | 10-Formyltetrahydrofolate + N1-(5-Phospho-D-ribosyl)glycinamide <=> N2-Formyl-N1-(5-phospho-D-ribosyl)glycinamide + H+ + 5,6,7,8-Tetrahydrofolate | cytosol | 2.1.2.2 | GART-MONOMER | -
Phosphoribosylformylglycinamidine synthase | ATP + N2-Formyl-N1-(5-phospho-D-ribosyl)glycinamide + L-Glutamine + H2O => ADP + 2-(Formamido)-N1-(5-phospho-D-ribosyl)acetamidine + L-Glutamate + H+ + Phosphate | cytosol | 6.3.5.3 | FGAMSYN-MONOMER | -
Phosphoribosylaminoimidazole synthase | ATP + 2-(Formamido)-N1-(5-phospho-D-ribosyl)acetamidine => ADP + 5-amino-1-(5-phospho-D-ribosyl)imidazole + 2 H+ + Phosphate | cytosol | 6.3.3.1 | AIRS-CPLX | -
Phosphoribosylaminoimidazole carboxylase | 5-amino-1-(5-phospho-D-ribosyl)imidazole + ATP + Bicarbonate => 5-phosphoribosyl-5-carboxyaminoimidazole + ADP + H+ + Phosphate | cytosol | 6.3.4.18 | PURK-CPLX | -
Phosphoribosylaminoimidazole carboxylase (mutase rxn) | 5-amino-1-(5-phospho-D-ribosyl)imidazole-4-carboxylate <=> 5-phosphoribosyl-5-carboxyaminoimidazole | cytosol | 5.4.99.18 | - | -
Phosphoribosylaminoimidazolecarboxamide formyltransferase | 10-Formyltetrahydrofolate + 5-Amino-1-(5-Phospho-D-ribosyl)imidazole-4-carboxamide <=> 5-Formamido-1-(5-phospho-D-ribosyl)imidazole-4-carboxamide + 5,6,7,8-Tetrahydrofolate | cytosol | 2.1.2.3 | AICARTRANSIMPCYCLO-CPLX | -
IMP cyclohydrolase | H2O + IMP <=> 5-Formamido-1-(5-phospho-D-ribosyl)imidazole-4-carboxamide | cytosol | 2.1.2.3, 3.5.4.10 | AICARTRANSIMPCYCLO-CPLX | -
IMP dehydrogenase | H2O + IMP + NAD+ => H+ + NADH + Xanthosine 5'-phosphate | cytosol | 1.1.1.205 | IMP-DEHYDROG-CPLX | -
GMP synthase | ATP + L-Glutamine + H2O + Xanthosine 5'-phosphate => AMP + L-Glutamate + GMP + 2 H+ + Diphosphate | cytosol | 6.3.5.2 | GMP-SYN-CPLX | -
Dihydoorotic acid dehydrogenase (quinone8) | (S)-Dihydroorotate + Ubiquinone-8 => Orotate + Ubiquinol-8 | cytosol | - | DIHYDROOROTOX-MONOMER | -
CTP synthase (glutamine) | ATP + L-Glutamine + H2O + UTP => ADP + CTP + L-Glutamate + 2 H+ + Phosphate | cytosol | 6.3.4.2 | CTPSYN-CPLX | -
Adenylosuccinate synthase | L-Aspartate + GTP + IMP => N6-(1,2-Dicarboxyethyl)-AMP + GDP + 2 H+ + Phosphate | cytosol | 6.3.4.4 | ADENYLOSUCCINATE-SYN-DIMER | -
Adenylsuccinate lyase | N6-(1,2-Dicarboxyethyl)-AMP <=> AMP + Fumarate | cytosol | 4.3.2.2 | CPLX0-7959 | -
Adenylosuccinate lyase | (S)-2-[5-Amino-1-(5-phospho-D-ribosyl)imidazole-4-carboxamido]succinate <=> 5-Amino-1-(5-Phospho-D-ribosyl)imidazole-4-carboxamide + Fumarate | cytosol | 4.3.2.2 | CPLX0-7959 | -
Aspartate carbamoyltransferase | L-Aspartate + Carbamoyl phosphate => N-Carbamoyl-L-aspartate + H+ + Phosphate | cytosol | 2.1.3.2 | ASPCARBTRANS-CPLX | -
Phosphoribosylaminoimidazolesuccinocarboxamide synthase | 5-amino-1-(5-phospho-D-ribosyl)imidazole-4-carboxylate + L-Aspartate + ATP => (S)-2-[5-Amino-1-(5-phospho-D-ribosyl)imidazole-4-carboxamido]succinate + ADP + H+ + Phosphate | cytosol | 6.3.2.6 | SAICARSYN-CPLX | -

Subsystem: Purine and Pyrimidine Biosynthesis